# Cardiolipin Biosynthesis CL(18:4(6Z,9Z,12Z,15Z)/20:2(11Z,14Z)/16:1(9Z)/20:2(11Z,14Z)) (SMP0329428)

Organism: Mus musculus
Category: Metabolite Pathway / Metabolic

## Description
Cardiolipin (CL) is an important component of the inner mitochondrial membrane where it constitutes about 20% of the total lipid composition. It is essential for the optimal function of numerous enzymes that are involved in mitochondrial energy metabolism (Wikipedia). Cardiolipin biosynthesis occurs mainly in the mitochondria, but there also exists an alternative synthesis route for CDP-diacylglycerol that takes place in the endoplasmic reticulum. This second route may supplement this pathway. All membrane-localized enzymes are coloured dark green in the image. First, dihydroxyacetone phosphate (or glycerone phosphate) from glycolysis is used by the cytosolic enzyme glycerol-3-phosphate dehydrogenase [NAD(+)] to synthesize sn-glycerol 3-phosphate. Second, the mitochondrial outer membrane enzyme glycerol-3-phosphate acyltransferase esterifies an acyl-group to the sn-1 position of sn-glycerol 3-phosphate to form 1-acyl-sn-glycerol 3-phosphate (lysophosphatidic acid or LPA). Third, the enzyme 1-acyl-sn-glycerol-3-phosphate acyltransferase converts LPA into phosphatidic acid (PA or 1,2-diacyl-sn-glycerol 3-phosphate) by esterifying an acyl-group to the sn-2 position of the glycerol backbone. PA is then transferred to the inner mitochondrial membrane to continue cardiolipin synthesis. Fourth, magnesium-dependent phosphatidate cytidylyltransferase catalyzes the conversion of PA into CDP-diacylglycerol. Fifth, CDP-diacylglycerol--glycerol-3-phosphate 3-phosphatidyltransferase synthesizes phosphatidylglycerophosphate (PGP). Sixth, phosphatidylglycerophosphatase and protein-tyrosine phosphatase dephosphorylates PGP to form phosphatidylglycerol (PG). Last, cardiolipin synthase catalyzes the synthesis of cardiolipin by transferring a phosphatidyl group from a second CDP-diacylglycerol to PG. It requires a divalent metal cation cofactor.

## References
PMID 3027100, PMID 3755721, PMID 3015943, PMID 1721057, PMID 16682971, PMID 16141072